AGORA2 Streptococcus pneumoniae 5787 06: Tetrahydrobiopterin metabolism
Organism: Streptococcus pneumoniae 5787 06
3 reactions and 2 genes.

1. 6, 7-Dihydropteridine Reductase (DHPR), EC 1.5.1.34
   6,7-dihydrobiopterin + proton + Nicotinamide adenine dinucleotide - reduced -> Nicotinamide adenine dinucleotide + 5,6,7,8-tetrahydrobiopterin  (cytosol)
   Genes: SPAR125_RS05785
   MetaNetX MNXR97436

2. GTP Cyclohydrolase I (GTPCI), EC 3.5.4.16
   GTP + Water -> 7,8-dihydroneopterin 3-triphosphate(4-) + Formate + proton  (cytosol)
   Genes: 760866.3.295_1.peg
   Rhea 17476; KEGG R00424; MetaNetX MNXR100453

3. NADPH:6, 7-Dihydropteridine Oxidoreductase Ec:1.5.1.34 (r0398)
   6,7-dihydrobiopterin + proton + Nicotinamide adenine dinucleotide phosphate - reduced -> Nicotinamide adenine dinucleotide phosphate + 5,6,7,8-tetrahydrobiopterin  (cytosol)
   Genes: SPAR125_RS05785
   MetaNetX MNXR105334